One subsystem of ST31246_grampos_2022gapclosed (jeremymchacon/comets_protocols), a genome-scale metabolic model of an organism or community that the file does not name: 5 reactions and 4 genes.
The model file names no subsystems; reactions are grouped by the subsystem or pathway that their identifiers have in BiGG, VMH, KEGG or MetaCyc, so a group may be only a fragment of its pathway.

- 3 H2O + Beta-1,3/1,4-glucan (Barley, n=4, Glc beta1->3,4 Glc) => 4 D-Glucose in the cytosol. Glucan hydrolysis by beta-1,4- and beta-1,3 glucosidase, encoded by G_ST2698409260 or ST2698411298 or ST2698414045.
- 5 H2O + Beta-1,3/1,4-glucan (Barley, n=6, Glc beta1->3,4 Glc) => 6 D-Glucose in the cytosol. Glucan hydrolysis by beta-1,4- and beta-1,3 glucosidase, encoded by G_ST2698409260 or ST2698411298 or ST2698414045.
- 249 H2O + Beta-1,3/1,4-glucan (Barley, n=1500, Glc beta1->3,4 Glc) => 250 Beta-1,3/1,4-glucan (Barley, n=6, Glc beta1->3,4 Glc) in the extracellular space. Glucan hydrolysis by beta-1,4- and beta-1,3 glucosidase, encoded by ST2698412051.
- 309 H2O + Beta-1,3/1,4-glucan (Barley, n=1500, Glc beta1->3,4 Glc) => 180 Beta-1,3/1,4-glucan (Barley, n=4, Glc beta1->3,4 Glc) + 130 Beta-1,3/1,4-glucan (Barley, n=6, Glc beta1->3,4 Glc) in the extracellular space. Glucan hydrolysis by beta-1,4- and beta-1,3 glucosidase, encoded by ST2698412051.
- 374 H2O + Beta-1,3/1,4-glucan (Barley, n=1500, Glc beta1->3,4 Glc) => 375 Beta-1,3/1,4-glucan (Barley, n=4, Glc beta1->3,4 Glc) in the extracellular space. Glucan hydrolysis by beta-1,4- and beta-1,3 glucosidase, encoded by ST2698412051.

Genes: G_ST2698409260, ST2698411298, ST2698414045, ST2698412051

Subsystem: Glucan Metabolism